# Cardiolipin Biosynthesis CL(16:0/17:0/i-22:0/23:0) (SMP0301997)

Organism: Mus musculus
Category: Metabolite Pathway / Metabolic

## Summary
Cardiolipin (CL) is an important component of the inner mitochondrial membrane where it constitutes about 20% of the total lipid composition. It is essential for the optimal function of numerous enzymes that are involved in mitochondrial energy metabolism (Wikipedia). Cardiolipin biosynthesis occurs mainly in the mitochondria, but there also exists an alternative synthesis route for CDP-diacylglycerol that takes place in the endoplasmic reticulum. This second route may supplement this pathway. All membrane-localized enzymes are coloured dark green in the image. First, dihydroxyacetone phosphate (or glycerone phosphate) from glycolysis is used by the cytosolic enzyme glycerol-3-phosphate dehydrogenase [NAD(+)] to synthesize sn-glycerol 3-phosphate. Second, the mitochondrial outer membrane enzyme glycerol-3-phosphate acyltransferase esterifies an acyl-group to the sn-1 position of sn-glycerol 3-phosphate to form 1-acyl-sn-glycerol 3-phosphate (lysophosphatidic acid or LPA). Third, the enzyme 1-acyl-sn-glycerol-3-phosphate acyltransferase converts LPA into phosphatidic acid (PA or 1,2-diacyl-sn-glycerol 3-phosphate) by esterifying an acyl-group to the sn-2 position of the glycerol backbone. PA is then transferred to the inner mitochondrial membrane to continue cardiolipin synthesis. Fourth, magnesium-dependent phosphatidate cytidylyltransferase catalyzes the conversion of PA into CDP-diacylglycerol. Fifth, CDP-diacylglycerol--glycerol-3-phosphate 3-phosphatidyltransferase synthesizes phosphatidylglycerophosphate (PGP). Sixth, phosphatidylglycerophosphatase and protein-tyrosine phosphatase dephosphorylates PGP to form phosphatidylglycerol (PG). Last, cardiolipin synthase catalyzes the synthesis of cardiolipin by transferring a phosphatidyl group from a second CDP-diacylglycerol to PG. It requires a divalent metal cation cofactor.

## References
PMID 3027100, PMID 3755721, PMID 3015943, PMID 1721057, PMID 16682971, PMID 16141072